Butanoate metabolism in Enterococcus durans
Subsystem of 53345.74 (emmamglass/PATHGENN), a genome-scale metabolic model of Enterococcus durans. It holds 3 reactions and 4 genes.
The model file names no subsystems; reactions are grouped by the subsystem or pathway that their identifiers have in BiGG, VMH, KEGG or MetaCyc, so a group may be only a fragment of its pathway.
Identifiers like eft:M395_05050 are KEGG genes, often of other species, which seem to stand in for this genome's matching genes.

- (2S)-2-hydroxy-2-methyl-3-oxobutanoate + H+ → (-)-acetoin + CO2 in the cytosol. (S)-2-Hydroxy-2-Methyl-3-Oxobutanoate Carboxy-Lyase (EC 4.1.1.5), encoded by eft:M395_05050.
- Butanal + NAD + CoA ⇌ Butyryl-CoA + NADH + H+ in the cytosol. butanal dehydrogenase (EC 1.2.1.10, 1.2.1.57, 1.2.1.87), encoded by edu:LIU_00250 or npu:Npun_F2137.
- Phosphate + Butyryl-CoA ⇌ Butanoylphosphate + CoA in the cytosol. Butanoyl-Coa:Phosphate Butanoyltransferase (EC 2.3.1.19), encoded by ddf:DEFDS_1240.

Genes: eft:M395_05050, edu:LIU_00250, npu:Npun_F2137, ddf:DEFDS_1240